AGORA2 Escherichia coli DEC3C: Aminosugar metabolism
Organism: Escherichia coli DEC3C
17 reactions and 29 genes.

- N-acetylneuraminate → N-acetyl-D-mannosamine + Pyruvate in the cytosol. N-Acetylneuraminate lyase (EC 4.1.3.3), encoded by (WP_000224714.1 or BC35_RS05515) or (WP_000224714.1 or BC35_RS05515).
- N-acetyl-D-mannosamine + ATP → N-acetyl-D-mannosamine 6-phosphate(2-) + ADP + H+ in the cytosol. N-Acetyl-D-Mannosamine Kinase (EC 2.7.1.60), encoded by BC35_RS05530 or WP_000209030.1.
- N-acetyl-D-mannosamine 6-phosphate(2-) ⇌ N-acetyl-D-glucosamine 6-phosphate(2-) in the cytosol. N-acetylmannosamine 6-phosphate epimerase (EC 5.1.3.9), encoded by WP_001301938.1 or BC35_RS05525.
- N-acetyl-D-glucosamine 6-phosphate(2-) ⇌ N-Acetyl-D-glucosamine 1-phosphate in the cytosol. Phosphoacetylglucosamine Mutase (EC 5.4.2.3), encoded by WP_000816471.1 or BC35_RS24040.
- N-Acetyl-D-glucosamine 1-phosphate + H+ + UTP → Diphosphate + UDP-N-acetyl-alpha-D-glucosamine(2-) in the cytosol. UDP-N-Acetylglucosamine Diphosphorylase (EC 2.7.7.23), encoded by 868145.3.5027_5_4.peg.
- UDP-N-acetyl-alpha-D-glucosamine(2-) ⇌ UDP-N-acetyl-D-mannosamine in the cytosol. UDP-N-acetylglucosamine 2-epimerase (EC 5.1.3.14), encoded by WP_000866672.1 or BC35_RS02420.
- H2O + 2 NAD+ + UDP-N-acetyl-D-mannosamine → 3 H+ + 2 NADH + UDP-N-acetyl-D-mannosaminouronate in the cytosol. UDP-N-acetyl-D-mannosamine oxidoreductase (EC 1.1.1.336), encoded by WP_000006621.1 or BC35_RS02415.
- H2O + UDP-N-acetyl-alpha-D-glucosamine(2-) ⇌ N-acetyl-D-mannosamine + H+ + UDP in the cytosol. UDP-N-acetyl-D-glucosamine 2-epimerase (Hydrolysis) (EC 3.2.1.183, 5.1.3.14, 5.1.3.7), encoded by BC35_RS02420 or WP_000866672.1.
- N-acetyl-D-mannosamine + phosphate ⇌ N-acetyl-D-mannosamine 6-phosphate(2-) + H2O in the cytosol. N-Acetyl-D-mannosamine 6-phosphate hydrolase, encoded by WP_001302045.1.
- UDP-N-acetyl-alpha-D-glucosamine(2-) ⇌ UDP-N-acetyl-D-galactosamine(2-) in the cytosol. UDP-N-Acetylglucosamine 4-Epimerase (EC 5.1.3.7), encoded by BC35_RS20495 or (BC35_RS11315 or WP_001265443.1 or BC35_RS20495).
- (R)-3-Hydroxytetradecanoyl-[acyl-carrier protein] + UDP-N-acetyl-alpha-D-glucosamine(2-) ⇌ acyl carrier protein + UDP-3-O-(3-hydroxytetradecanoyl)-N-acetylglucosamine in the cytosol. UDP-N-acetylglucosamine acyltransferase (EC 2.3.1.129), encoded by WP_000565963.1 or BC35_RS23090.
- Phosphoenolpyruvate + UDP-N-acetyl-alpha-D-glucosamine(2-) ⇌ phosphate + UDP-N-acetyl-3-O-(1-carboxyvinyl)-D-glucosamine in the cytosol. UDP-N-acetylglucosamine 1-carboxyvinyltransferase (EC 2.5.1.7), encoded by BC35_RS05655 or WP_000357265.1.
- N-acetyl-D-glucosamine 6-phosphate(2-) + H2O → Acetate + D-Glucosamine 6-phosphate in the cytosol. N-Acetylglucosamine-6-Phosphate Deacetylase (EC 3.5.1.25), encoded by WP_001301829.1 or WP_000271153.1 or BC35_RS20910.
- N,N-diacetylchitobiose + H2O ⇌ 2 N-acetyl-D-glucosamine in the cytosol. Hexosaminidase (EC 3.2.1.52), encoded by WP_000529292.1.
- UDP-glucosamine ⇌ UDP-galactosamine in the cytosol. UDPglucosamine 4-epimerase, encoded by BC35_RS11315 or WP_001265443.1 or BC35_RS20495.
- D-Fructose 6-phosphate + L-glutamine → D-Glucosamine 6-phosphate + L-glutamate in the cytosol. Glutamine-Fructose-6-Phosphate Transaminase (EC 2.6.1.16), encoded by 868145.3.5026.peg.
- ATP + D-Glucosamine → ADP + D-Glucosamine 6-phosphate + H+ in the cytosol. Hexokinase (D-Glucosamine:ATP) (EC 2.7.1.1, 2.7.1.8), encoded by WP_001208113.1 or BC35_RS10380 or BC35_RS10375.

Genes: WP_000816471.1, BC35_RS24040, WP_000224714.1, BC35_RS05515, WP_001301829.1, WP_000271153.1, BC35_RS20910, WP_000529292.1, WP_001301938.1, BC35_RS05525, BC35_RS05530, WP_000209030.1, WP_001302045.1, BC35_RS11315, WP_001265443.1, BC35_RS20495, 868145.3.5026.peg, WP_001208113.1, BC35_RS10380, BC35_RS10375, WP_000006621.1, BC35_RS02415, WP_000866672.1, BC35_RS02420, WP_000565963.1, BC35_RS23090, BC35_RS05655, WP_000357265.1, 868145.3.5027_5_4.peg